Cardiolipin Biosynthesis CL(i-12:0/a-17:0/18:2(9Z,11Z)/a-13:0)[rac] (SMP0595448)

Organism: Rattus norvegicus
Category: Metabolite Pathway / Metabolic
Propagated by homology from SMP0366931

Summary:
Cardiolipin (CL) is an important component of the inner mitochondrial membrane where it constitutes about 20% of the total lipid composition. It is essential for the optimal function of numerous enzymes that are involved in mitochondrial energy metabolism (Wikipedia). Cardiolipin biosynthesis occurs mainly in the mitochondria, but there also exists an alternative synthesis route for CDP-diacylglycerol that takes place in the endoplasmic reticulum. This second route may supplement this pathway. All membrane-localized enzymes are coloured dark green in the image. First, dihydroxyacetone phosphate (or glycerone phosphate) from glycolysis is used by the cytosolic enzyme glycerol-3-phosphate dehydrogenase [NAD(+)] to synthesize sn-glycerol 3-phosphate. Second, the mitochondrial outer membrane enzyme glycerol-3-phosphate acyltransferase esterifies an acyl-group to the sn-1 position of sn-glycerol 3-phosphate to form 1-acyl-sn-glycerol 3-phosphate (lysophosphatidic acid or LPA). Third, the enzyme 1-acyl-sn-glycerol-3-phosphate acyltransferase converts LPA into phosphatidic acid (PA or 1,2-diacyl-sn-glycerol 3-phosphate) by esterifying an acyl-group to the sn-2 position of the glycerol backbone. PA is then transferred to the inner mitochondrial membrane to continue cardiolipin synthesis. Fourth, magnesium-dependent phosphatidate cytidylyltransferase catalyzes the conversion of PA into CDP-diacylglycerol. Fifth, CDP-diacylglycerol--glycerol-3-phosphate 3-phosphatidyltransferase synthesizes phosphatidylglycerophosphate (PGP). Sixth, phosphatidylglycerophosphatase and protein-tyrosine phosphatase dephosphorylates PGP to form phosphatidylglycerol (PG). Last, cardiolipin synthase catalyzes the synthesis of cardiolipin by transferring a phosphatidyl group from a second CDP-diacylglycerol to PG. It requires a divalent metal cation cofactor.

References:
PMID 15057822, PMID 22673903, PMID 15489334, PMID 15632090